Path2Models BMID000000140976: Arachidonic acid metabolism
Organism: Mesorhizobium ciceri bv. biserrulae (strain HAMBI 2942 / LMG 23838 / WSM1271)
2 reactions and 6 genes.
The model assigns no subsystems; reactions are grouped by the KEGG pathway of their KEGG reaction, so a group may be only a fragment of its pathway. Arrows are two-way because the pipeline did not curate directions.

reaction | equation | compartment | EC | gene rule | PMID
MNXR59551_i: (5-Glutamyl)-peptide:amino-acid 5-glutamyltransferase | H(+) + an L-amino acid + leukotriene C4 ⇌ 5-L-glutamyl amino acid + leukotriene D4 | intracellular | 2.3.2.2 | Mesci_0653 or Mesci_5939 or MetaCyc_GHQ5_658_MONOMER or MetaCyc_GHQ5_6001_MONOMER | -
MNXR3343_i: R05055 | H2O + leukotriene D4 ⇌ leukotriene E4(1-) + glycine | intracellular | 2.3.2.-, 2.3.2.2, 3.4.13.19, 3.4.14.6 | MetaCyc_GHQ5_1457_MONOMER or MetaCyc_GHQ5_5315_MONOMER | -

Genes: Mesci_0653, Mesci_5939, MetaCyc_GHQ5_658_MONOMER, MetaCyc_GHQ5_6001_MONOMER, MetaCyc_GHQ5_1457_MONOMER, MetaCyc_GHQ5_5315_MONOMER